Biosynthesis of amino acids - Aeromonas simiae
KEGG pathway asim01230
Organism: Aeromonas simiae (Prokaryotes > Bacteria > other Gammaproteobacteria > Aeromonas)
Projected from a reference pathway through KEGG orthologs, so not all of it need apply to this organism.
Class: Pathway map

This map presents a modular architecture of the biosynthesis pathways of twenty amino acids, which may be viewed as consisting of the core part and its extensions. The core part is the KEGG module for conversion of three-carbon compounds from glyceraldehyde-3P to pyruvate, together with the pathways around serine and glycine. This KEGG module is the most conserved one in the KEGG MODULE database and is found in almost all the completely sequenced genomes. The extensions are the pathways containing the reaction modules RM001, RM033, RM032, and RM002 for biosynthesis of branched-chain amino acids (left) and basic amino acids (bottom), and the pathways for biosynthesis of histidine and aromatic amino acids (top right). It is interesting to note that the so-called essential amino acids that cannot be synthesized in human and other organisms generally appear in these extensions. Furthermore, the bottom extension of basic amino acids appears to be most divergent containing multiple pathways for lysine biosynthesis and multiple gene sets for arginine biosynthesis.

## Valine/isoleucine biosynthesis, pyruvate => valine / 2-oxobutanoate => isoleucine (module M00019, complete in this genome)
1. Pyruvate => (S)-2-Acetolactate. (S)-2-Acetolactate + CO2 <=> 2 Pyruvate (R00226, EC 2.2.1.6). Catalysed by acetolactate synthase I/II/III large subunit: FE240_00030, FE240_01190; acetolactate synthase I/III small subunit: ilvN (FE240_01195); acetolactate synthase II small subunit: ilvM (FE240_00025).
2. (S)-2-Acetolactate <=> 3-Hydroxy-3-methyl-2-oxobutanoic acid (R05071, EC 1.1.1.86). Catalysed by ketol-acid reductoisomerase: ilvC (FE240_18320).
3. 3-Hydroxy-3-methyl-2-oxobutanoic acid => (R)-2,3-Dihydroxy-3-methylbutanoate. (R)-2,3-Dihydroxy-3-methylbutanoate + NADP+ <=> 3-Hydroxy-3-methyl-2-oxobutanoic acid + NADPH + H+ (R04440, EC 1.1.1.86). Catalysed by ketol-acid reductoisomerase: ilvC.
Alternative to steps 2-3: (S)-2-Acetolactate => (R)-2,3-Dihydroxy-3-methylbutanoate. (R)-2,3-Dihydroxy-3-methylbutanoate + NADP+ <=> (S)-2-Acetolactate + NADPH + H+ (R04439, EC 1.1.1.86). Catalysed by ketol-acid reductoisomerase: ilvC.
4. (R)-2,3-Dihydroxy-3-methylbutanoate => 3-Methyl-2-oxobutanoic acid. (R)-2,3-Dihydroxy-3-methylbutanoate <=> 3-Methyl-2-oxobutanoic acid + H2O (R04441, EC 4.2.1.9). Catalysed by dihydroxy-acid dehydratase: ilvD (FE240_00015).
5. 3-Methyl-2-oxobutanoic acid <=> L-Valine. L-Valine + 2-Oxoglutarate <=> 3-Methyl-2-oxobutanoic acid + L-Glutamate (R01214, EC 2.6.1.42). Catalysed by branched-chain amino acid aminotransferase: FE240_00020.
6. New starting compound: 2-Oxobutanoate => (S)-2-Aceto-2-hydroxybutanoate. Pyruvate + 2-Oxobutanoate <=> (S)-2-Aceto-2-hydroxybutanoate + CO2 (R08648, EC 2.2.1.6). Catalysed by acetolactate synthase I/II/III large subunit: FE240_00030, FE240_01190; acetolactate synthase I/III small subunit: ilvN; acetolactate synthase II small subunit: ilvM.
7. (S)-2-Aceto-2-hydroxybutanoate <=> (R)-3-Hydroxy-3-methyl-2-oxopentanoate (R05069, EC 1.1.1.86). Catalysed by ketol-acid reductoisomerase: ilvC.
8. (R)-3-Hydroxy-3-methyl-2-oxopentanoate => (R)-2,3-Dihydroxy-3-methylpentanoate. (R)-2,3-Dihydroxy-3-methylpentanoate + NADP+ <=> (R)-3-Hydroxy-3-methyl-2-oxopentanoate + NADPH + H+ (R05068, EC 1.1.1.86). Catalysed by ketol-acid reductoisomerase: ilvC.
9. (R)-2,3-Dihydroxy-3-methylpentanoate => (S)-3-Methyl-2-oxopentanoic acid. (R)-2,3-Dihydroxy-3-methylpentanoate <=> (S)-3-Methyl-2-oxopentanoic acid + H2O (R05070, EC 4.2.1.9). Catalysed by dihydroxy-acid dehydratase: ilvD.
10. (S)-3-Methyl-2-oxopentanoic acid <=> L-Isoleucine. L-Isoleucine + 2-Oxoglutarate <=> (S)-3-Methyl-2-oxopentanoic acid + L-Glutamate (R02199, EC 2.6.1.42). Catalysed by branched-chain amino acid aminotransferase: FE240_00020.

## Lysine biosynthesis, succinyl-DAP pathway, aspartate => lysine (module M00016, complete in this genome)
1. L-Aspartate => 4-Phospho-L-aspartate. ATP + L-Aspartate <=> ADP + 4-Phospho-L-aspartate (R00480, EC 2.7.2.4). Catalysed by aspartate kinase: lysC (FE240_06440), FE240_14640; bifunctional aspartokinase / homoserine dehydrogenase 1: thrA (FE240_04775); bifunctional aspartokinase / homoserine dehydrogenase 2: FE240_17290.
2. 4-Phospho-L-aspartate => L-Aspartate 4-semialdehyde. L-Aspartate 4-semialdehyde + Orthophosphate + NADP+ <=> 4-Phospho-L-aspartate + NADPH + H+ (R02291, EC 1.2.1.11). Catalysed by aspartate-semialdehyde dehydrogenase: asd (FE240_06430), FE240_07755.
3. L-Aspartate 4-semialdehyde => (2S,4S)-4-Hydroxy-2,3,4,5-tetrahydrodipicolinate. L-Aspartate 4-semialdehyde + Pyruvate <=> (2S,4S)-4-Hydroxy-2,3,4,5-tetrahydrodipicolinate + H2O (R10147, EC 4.3.3.7). Catalysed by 4-hydroxy-tetrahydrodipicolinate synthase: FE240_01785, dapA (FE240_02820).
4. (2S,4S)-4-Hydroxy-2,3,4,5-tetrahydrodipicolinate => 2,3,4,5-Tetrahydrodipicolinate. 2,3,4,5-Tetrahydrodipicolinate + NAD+ + H2O <=> (2S,4S)-4-Hydroxy-2,3,4,5-tetrahydrodipicolinate + NADH + H+ (R04198, EC 1.17.1.8). Catalysed by 4-hydroxy-tetrahydrodipicolinate reductase: dapB (FE240_11245). Alternatively: 2,3,4,5-Tetrahydrodipicolinate + NADP+ + H2O <=> (2S,4S)-4-Hydroxy-2,3,4,5-tetrahydrodipicolinate + NADPH + H+ (R04199, EC 1.17.1.8). Catalysed by 4-hydroxy-tetrahydrodipicolinate reductase: dapB.
5. 2,3,4,5-Tetrahydrodipicolinate => N-Succinyl-2-L-amino-6-oxoheptanedioate. Succinyl-CoA + 2,3,4,5-Tetrahydrodipicolinate + H2O <=> CoA + N-Succinyl-2-L-amino-6-oxoheptanedioate (R04365, EC 2.3.1.117). Catalysed by 2,3,4,5-tetrahydropyridine-2,6-dicarboxylate N-succinyltransferase: dapD (FE240_11740).
6. N-Succinyl-2-L-amino-6-oxoheptanedioate => N-Succinyl-LL-2,6-diaminoheptanedioate. N-Succinyl-LL-2,6-diaminoheptanedioate + 2-Oxoglutarate <=> N-Succinyl-2-L-amino-6-oxoheptanedioate + L-Glutamate (R04475, EC 2.6.1.17). Catalysed by acetylornithine/N-succinyldiaminopimelate aminotransferase: FE240_02345.
7. N-Succinyl-LL-2,6-diaminoheptanedioate => LL-2,6-Diaminoheptanedioate. N-Succinyl-LL-2,6-diaminoheptanedioate + H2O <=> Succinate + LL-2,6-Diaminoheptanedioate (R02734, EC 3.5.1.18). Catalysed by succinyl-diaminopimelate desuccinylase: dapE (FE240_05360).
8. LL-2,6-Diaminoheptanedioate <=> meso-2,6-Diaminoheptanedioate (R02735, EC 5.1.1.7). Catalysed by diaminopimelate epimerase: dapF (FE240_00160).
9. meso-2,6-Diaminoheptanedioate => L-Lysine. meso-2,6-Diaminoheptanedioate <=> L-Lysine + CO2 (R00451, EC 4.1.1.20). Catalysed by diaminopimelate decarboxylase: lysA (FE240_00155).

## Methionine biosynthesis, aspartate => homoserine => methionine (module M00017, complete in this genome)
1. L-Aspartate => 4-Phospho-L-aspartate. Reaction R00480 (lysC, FE240_14640, thrA, FE240_17290), as in step 1 of module M00016.
2. 4-Phospho-L-aspartate => L-Aspartate 4-semialdehyde. Reaction R02291 (asd, FE240_07755), as in step 2 of module M00016.
3. L-Aspartate 4-semialdehyde => L-Homoserine. L-Homoserine + NAD+ <=> L-Aspartate 4-semialdehyde + NADH + H+ (R01773, EC 1.1.1.3). Catalysed by bifunctional aspartokinase / homoserine dehydrogenase 1: thrA; bifunctional aspartokinase / homoserine dehydrogenase 2: FE240_17290. Alternatively: L-Homoserine + NADP+ <=> L-Aspartate 4-semialdehyde + NADPH + H+ (R01775, EC 1.1.1.3). Catalysed by bifunctional aspartokinase / homoserine dehydrogenase 1: thrA; bifunctional aspartokinase / homoserine dehydrogenase 2: FE240_17290.
4. L-Homoserine => O-Succinyl-L-homoserine. Succinyl-CoA + L-Homoserine <=> CoA + O-Succinyl-L-homoserine (R01777, EC 2.3.1.46). Catalysed by homoserine O-succinyltransferase/O-acetyltransferase: metA (FE240_00695).
5. O-Succinyl-L-homoserine => L-Cystathionine. O-Succinyl-L-homoserine + L-Cysteine <=> L-Cystathionine + Succinate (R03260, EC 2.5.1.48). Catalysed by cystathionine gamma-synthase: metB (FE240_17295).
6. From the product of step 3: L-Homoserine => O-Phospho-L-homoserine. ATP + L-Homoserine <=> ADP + O-Phospho-L-homoserine (R01771, EC 2.7.1.39). Catalysed by homoserine kinase: thrB (FE240_04780).
7. O-Phospho-L-homoserine => L-Cystathionine. Reaction R13363. No gene is listed for this step.
8. L-Cystathionine => L-Homocysteine. L-Cystathionine + H2O <=> L-Homocysteine + Ammonia + Pyruvate (R01286, EC 4.4.1.13). Catalysed by cysteine-S-conjugate beta-lyase: FE240_11005.
9. L-Homocysteine => L-Methionine. 5-Methyltetrahydrofolate + L-Homocysteine <=> Tetrahydrofolate + L-Methionine (R00946, EC 2.1.1.13). Catalysed by 5-methyltetrahydrofolate--homocysteine methyltransferase: metH (FE240_16370). Alternatively: 5-Methyltetrahydropteroyltri-L-glutamate + L-Homocysteine <=> Tetrahydropteroyltri-L-glutamate + L-Methionine (R04405, EC 2.1.1.14). Catalysed by 5-methyltetrahydropteroyltriglutamate--homocysteine methyltransferase: metE (FE240_07290).

## Histidine biosynthesis, PRPP => histidine (module M00026, complete in this genome)
1. 5-Phospho-alpha-D-ribose 1-diphosphate => 1-(5-Phospho-D-ribosyl)-ATP. 1-(5-Phospho-D-ribosyl)-ATP + Diphosphate <=> ATP + 5-Phospho-alpha-D-ribose 1-diphosphate (R01071, EC 2.4.2.17). Catalysed by ATP phosphoribosyltransferase: hisG (FE240_10490).
2. 1-(5-Phospho-D-ribosyl)-ATP => Phosphoribosyl-AMP. 1-(5-Phospho-D-ribosyl)-ATP + H2O <=> Phosphoribosyl-AMP + Diphosphate (R04035, EC 3.6.1.31). Catalysed by phosphoribosyl-AMP cyclohydrolase / phosphoribosyl-ATP pyrophosphohydrolase: FE240_10525.
3. Phosphoribosyl-AMP => 5-(5-Phospho-D-ribosylaminoformimino)-1-(5-phosphoribosyl)-imidazole-4-carboxamide. Phosphoribosyl-AMP + H2O <=> 5-(5-Phospho-D-ribosylaminoformimino)-1-(5-phosphoribosyl)-imidazole-4-carboxamide (R04037, EC 3.5.4.19). Catalysed by phosphoribosyl-AMP cyclohydrolase / phosphoribosyl-ATP pyrophosphohydrolase: FE240_10525.
4. 5-(5-Phospho-D-ribosylaminoformimino)-1-(5-phosphoribosyl)-imidazole-4-carboxamide <=> N-(5'-Phospho-D-1'-ribulosylformimino)-5-amino-1-(5''-phospho-D-ribosyl)-4-imidazolecarboxamide (R04640, EC 5.3.1.16). Catalysed by phosphoribosylformimino-5-aminoimidazole carboxamide ribotide isomerase: hisA (FE240_10515).
5. N-(5'-Phospho-D-1'-ribulosylformimino)-5-amino-1-(5''-phospho-D-ribosyl)-4-imidazolecarboxamide => D-erythro-1-(Imidazol-4-yl)glycerol 3-phosphate. N-(5'-Phospho-D-1'-ribulosylformimino)-5-amino-1-(5''-phospho-D-ribosyl)-4-imidazolecarboxamide + L-Glutamine <=> D-erythro-1-(Imidazol-4-yl)glycerol 3-phosphate + 1-(5'-Phosphoribosyl)-5-amino-4-imidazolecarboxamide + L-Glutamate (R04558, EC 4.3.2.10). Catalysed by imidazole glycerol-phosphate synthase subunit HisF: hisF (FE240_10520); imidazole glycerol-phosphate synthase subunit HisH: hisH (FE240_10510).
6. D-erythro-1-(Imidazol-4-yl)glycerol 3-phosphate => 3-(Imidazol-4-yl)-2-oxopropyl phosphate. D-erythro-1-(Imidazol-4-yl)glycerol 3-phosphate <=> 3-(Imidazol-4-yl)-2-oxopropyl phosphate + H2O (R03457, EC 4.2.1.19). Catalysed by imidazoleglycerol-phosphate dehydratase / histidinol-phosphatase: hisB (FE240_10505).
7. 3-(Imidazol-4-yl)-2-oxopropyl phosphate => L-Histidinol phosphate. L-Histidinol phosphate + 2-Oxoglutarate <=> 3-(Imidazol-4-yl)-2-oxopropyl phosphate + L-Glutamate (R03243, EC 2.6.1.9). Catalysed by histidinol-phosphate aminotransferase: hisC (FE240_10500).
8. L-Histidinol phosphate => L-Histidinol. L-Histidinol phosphate + H2O <=> L-Histidinol + Orthophosphate (R03013, EC 3.1.3.15). Catalysed by imidazoleglycerol-phosphate dehydratase / histidinol-phosphatase: hisB; histidinol-phosphatase: FE240_09530.
9. L-Histidinol => L-Histidinal. L-Histidinol + NAD+ <=> L-Histidinal + NADH + H+ (R03012, EC 1.1.1.23). Catalysed by histidinol dehydrogenase: hisD (FE240_10495).
10. L-Histidinal => L-Histidine. L-Histidinal + H2O + NAD+ <=> L-Histidine + NADH + H+ (R01163, EC 1.1.1.23). Catalysed by histidinol dehydrogenase: hisD.

## Shikimate pathway, phosphoenolpyruvate + erythrose-4P => chorismate (module M00022, complete in this genome)
1. Phosphoenolpyruvate + D-Erythrose 4-phosphate => 2-Dehydro-3-deoxy-D-arabino-heptonate 7-phosphate. Phosphoenolpyruvate + D-Erythrose 4-phosphate + H2O <=> 2-Dehydro-3-deoxy-D-arabino-heptonate 7-phosphate + Orthophosphate (R01826, EC 2.5.1.54). Catalysed by 3-deoxy-7-phosphoheptulonate synthase: FE240_05825, FE240_07480, aroG (FE240_09140); 3-deoxy-7-phosphoheptulonate synthase: aroF (FE240_04440).
2. 2-Dehydro-3-deoxy-D-arabino-heptonate 7-phosphate => 3-Dehydroquinate. 2-Dehydro-3-deoxy-D-arabino-heptonate 7-phosphate <=> 3-Dehydroquinate + Orthophosphate (R03083, EC 4.2.3.4). Catalysed by 3-dehydroquinate synthase: aroB (FE240_02305).
3. 3-Dehydroquinate => 3-Dehydroshikimate. 3-Dehydroquinate <=> 3-Dehydroshikimate + H2O (R03084, EC 4.2.1.10). Catalysed by 3-dehydroquinate dehydratase II: aroQ (FE240_04750).
4. 3-Dehydroshikimate => Shikimate. Shikimate + NADP+ <=> 3-Dehydroshikimate + NADPH + H+ (R02413, EC 1.1.1.25). Catalysed by shikimate dehydrogenase: aroE (FE240_16440).
5. Shikimate => Shikimate 3-phosphate. ATP + Shikimate <=> ADP + Shikimate 3-phosphate (R02412, EC 2.7.1.71). Catalysed by shikimate kinase: aroK (FE240_02300).
6. Shikimate 3-phosphate => 5-O-(1-Carboxyvinyl)-3-phosphoshikimate. Phosphoenolpyruvate + Shikimate 3-phosphate <=> Orthophosphate + 5-O-(1-Carboxyvinyl)-3-phosphoshikimate (R03460, EC 2.5.1.19). Catalysed by 3-phosphoshikimate 1-carboxyvinyltransferase: aroA (FE240_09145).
7. 5-O-(1-Carboxyvinyl)-3-phosphoshikimate => Chorismate. 5-O-(1-Carboxyvinyl)-3-phosphoshikimate <=> Chorismate + Orthophosphate (R01714, EC 4.2.3.5). Catalysed by chorismate synthase: aroC (FE240_09190).

## Tryptophan biosynthesis, chorismate => tryptophan (module M00023, complete in this genome)
1. Chorismate => Anthranilate. Chorismate + Ammonia <=> Anthranilate + Pyruvate + H2O (R00985, EC 4.1.3.27). Catalysed by anthranilate synthase component I: FE240_04435; anthranilate synthase component II: FE240_04430. Alternatively: Chorismate + L-Glutamine <=> Anthranilate + Pyruvate + L-Glutamate (R00986, EC 4.1.3.27). Catalysed by anthranilate synthase component I: FE240_04435; anthranilate synthase component II: FE240_04430.
2. Anthranilate => N-(5-Phospho-D-ribosyl)anthranilate. N-(5-Phospho-D-ribosyl)anthranilate + Diphosphate <=> Anthranilate + 5-Phospho-alpha-D-ribose 1-diphosphate (R01073, EC 2.4.2.18). Catalysed by anthranilate phosphoribosyltransferase: trpD (FE240_04425).
3. N-(5-Phospho-D-ribosyl)anthranilate <=> 1-(2-Carboxyphenylamino)-1-deoxy-D-ribulose 5-phosphate (R03509, EC 5.3.1.24). Catalysed by indole-3-glycerol phosphate synthase / phosphoribosylanthranilate isomerase: trpCF (FE240_04420).
4. 1-(2-Carboxyphenylamino)-1-deoxy-D-ribulose 5-phosphate => Indoleglycerol phosphate. 1-(2-Carboxyphenylamino)-1-deoxy-D-ribulose 5-phosphate <=> Indoleglycerol phosphate + CO2 + H2O (R03508, EC 4.1.1.48). Catalysed by indole-3-glycerol phosphate synthase / phosphoribosylanthranilate isomerase: trpCF.
5. Indoleglycerol phosphate => L-Tryptophan. L-Serine + Indoleglycerol phosphate <=> L-Tryptophan + D-Glyceraldehyde 3-phosphate + H2O (R02722, EC 4.2.1.20). Catalysed by tryptophan synthase alpha chain: trpA (FE240_04410); tryptophan synthase beta chain: trpB (FE240_04415).

## Glycolysis, core module involving three-carbon compounds (module M00002, complete in this genome)
1. Glycerone phosphate <=> D-Glyceraldehyde 3-phosphate. D-Glyceraldehyde 3-phosphate <=> Glycerone phosphate (R01015, EC 5.3.1.1). Catalysed by triosephosphate isomerase (TIM): FE240_09440.
2. D-Glyceraldehyde 3-phosphate <=> 3-Phospho-D-glyceroyl phosphate. D-Glyceraldehyde 3-phosphate + Orthophosphate + NAD+ <=> 3-Phospho-D-glyceroyl phosphate + NADH + H+ (R01061, EC 1.2.1.12). Catalysed by glyceraldehyde 3-phosphate dehydrogenase (phosphorylating): gap (FE240_03695), FE240_03725.
3. 3-Phospho-D-glyceroyl phosphate <=> 3-Phospho-D-glycerate. ATP + 3-Phospho-D-glycerate <=> ADP + 3-Phospho-D-glyceroyl phosphate (R01512, EC 2.7.2.3). Catalysed by phosphoglycerate kinase: FE240_13135.
4. 3-Phospho-D-glycerate <=> 2-Phospho-D-glycerate. 2-Phospho-D-glycerate <=> 3-Phospho-D-glycerate (R01518, EC 5.4.2.12). Catalysed by 2,3-bisphosphoglycerate-independent phosphoglycerate mutase: gpmM (FE240_00625).
5. 2-Phospho-D-glycerate <=> Phosphoenolpyruvate. 2-Phospho-D-glycerate <=> Phosphoenolpyruvate + H2O (R00658, EC 4.2.1.11). Catalysed by enolase 1/2/3: FE240_13465.
6. Phosphoenolpyruvate => Pyruvate. ATP + Pyruvate <=> ADP + Phosphoenolpyruvate (R00200, EC 2.7.1.40). Catalysed by pyruvate kinase: pyk (FE240_06320), pykF (FE240_11960).

## Ornithine biosynthesis, glutamate => ornithine (module M00028, complete in this genome)
1. L-Glutamate => N-Acetyl-L-glutamate. Acetyl-CoA + L-Glutamate <=> CoA + N-Acetyl-L-glutamate (R00259, EC 2.3.1.1). Catalysed by amino-acid N-acetyltransferase: FE240_06445.
2. N-Acetyl-L-glutamate => N-Acetyl-L-glutamate 5-phosphate. ATP + N-Acetyl-L-glutamate <=> ADP + N-Acetyl-L-glutamate 5-phosphate (R02649, EC 2.7.2.8). Catalysed by acetylglutamate kinase: argB (FE240_17225).
3. N-Acetyl-L-glutamate 5-phosphate => N-Acetyl-L-glutamate 5-semialdehyde. N-Acetyl-L-glutamate 5-semialdehyde + Orthophosphate + NADP+ <=> N-Acetyl-L-glutamate 5-phosphate + NADPH + H+ (R03443, EC 1.2.1.38). Catalysed by N-acetyl-gamma-glutamyl-phosphate reductase: argC (FE240_17230).
4. N-Acetyl-L-glutamate 5-semialdehyde => N-Acetylornithine. N-Acetylornithine + 2-Oxoglutarate <=> N-Acetyl-L-glutamate 5-semialdehyde + L-Glutamate (R02283, EC 2.6.1.11). Catalysed by acetylornithine/N-succinyldiaminopimelate aminotransferase: FE240_02345.
5. N-Acetylornithine => L-Ornithine. N-Acetylornithine + H2O <=> Acetate + L-Ornithine (R00669, EC 3.5.1.16). Catalysed by acetylornithine deacetylase: argE (FE240_17235).

## Pentose phosphate pathway, non-oxidative phase, fructose-6P => ribose-5P (module M00007, complete in this genome)
1. D-Fructose 6-phosphate + D-Glyceraldehyde 3-phosphate <=> D-Erythrose 4-phosphate + D-Xylulose 5-phosphate (R01067, EC 2.2.1.1). Catalysed by transketolase: tkt (FE240_13350).
2. D-Erythrose 4-phosphate + D-Fructose 6-phosphate <=> Sedoheptulose 7-phosphate + D-Glyceraldehyde 3-phosphate. Sedoheptulose 7-phosphate + D-Glyceraldehyde 3-phosphate <=> D-Erythrose 4-phosphate + D-Fructose 6-phosphate (R08575, EC 2.2.1.2). Catalysed by transaldolase: tal (FE240_13440).
3. Sedoheptulose 7-phosphate + D-Glyceraldehyde 3-phosphate <=> D-Ribose 5-phosphate + D-Xylulose 5-phosphate (R01641, EC 2.2.1.1). Catalysed by transketolase: tkt.
4. D-Xylulose 5-phosphate <=> D-Ribulose 5-phosphate. D-Ribulose 5-phosphate <=> D-Xylulose 5-phosphate (R01529, EC 5.1.3.1). Catalysed by ribulose-phosphate 3-epimerase: FE240_02320.
5. D-Ribulose 5-phosphate <=> D-Ribose 5-phosphate. D-Ribose 5-phosphate <=> D-Ribulose 5-phosphate (R01056, EC 5.3.1.6). Catalysed by ribose 5-phosphate isomerase A: rpiA (FE240_11260).

## Citrate cycle, first carbon oxidation, oxaloacetate => 2-oxoglutarate (module M00010, complete in this genome)
1. Oxaloacetate + Acetyl-CoA => Citrate. Citrate + CoA <=> Acetyl-CoA + H2O + Oxaloacetate (R00351, EC 2.3.3.1, 2.3.3.5). Catalysed by citrate synthase: FE240_07060; 2-methylcitrate synthase: prpC (FE240_08235).
2. Citrate => Isocitrate. Citrate <=> cis-Aconitate + H2O (R01325, EC 4.2.1.3). Catalysed by aconitate hydratase 2 / 2-methylisocitrate dehydratase: acnB (FE240_14090). Then: Isocitrate <=> cis-Aconitate + H2O (R01900, EC 4.2.1.3). Catalysed by aconitate hydratase 2 / 2-methylisocitrate dehydratase: acnB. Alternatively: Citrate <=> Isocitrate (R01324, EC 4.2.1.3). Catalysed by aconitate hydratase 2 / 2-methylisocitrate dehydratase: acnB.
3. Isocitrate => 2-Oxoglutarate. Isocitrate + NADP+ <=> Oxalosuccinate + NADPH + H+ (R01899, EC 1.1.1.42). Catalysed by isocitrate dehydrogenase: FE240_06175. Then: Oxalosuccinate <=> 2-Oxoglutarate + CO2 (R00268, EC 1.1.1.42). Catalysed by isocitrate dehydrogenase: FE240_06175. Alternatively: Isocitrate + NADP+ <=> 2-Oxoglutarate + CO2 + NADPH + H+ (R00267, EC 1.1.1.42). Catalysed by isocitrate dehydrogenase: FE240_06175. Alternatively: Isocitrate + NAD+ <=> 2-Oxoglutarate + CO2 + NADH + H+ (R00709, EC 1.1.1.41). Catalysed by isocitrate dehydrogenase (NAD+): FE240_12310.

## Serine biosynthesis, glycerate-3P => serine (module M00020, complete in this genome)
1. 3-Phospho-D-glycerate <=> 3-Phosphonooxypyruvate. 3-Phospho-D-glycerate + NAD+ <=> 3-Phosphonooxypyruvate + NADH + H+ (R01513, EC 1.1.1.95). Catalysed by D-3-phosphoglycerate dehydrogenase / 2-oxoglutarate reductase: serA (FE240_11265).
2. 3-Phosphonooxypyruvate <=> O-Phospho-L-serine. O-Phospho-L-serine + 2-Oxoglutarate <=> 3-Phosphonooxypyruvate + L-Glutamate (R04173, EC 2.6.1.52). Catalysed by phosphoserine aminotransferase: serC (FE240_09150).
3. O-Phospho-L-serine => L-Serine. O-Phospho-L-serine + H2O <=> L-Serine + Orthophosphate (R00582, EC 3.1.3.3). Catalysed by phosphoserine phosphatase: serB (FE240_01710).

## Phenylalanine biosynthesis, chorismate => phenylpyruvate => phenylalanine (module M00024, complete in this genome)
1. Chorismate <=> Prephenate (R01715, EC 5.4.99.5). Catalysed by chorismate mutase / prephenate dehydratase: FE240_12700; chorismate mutase / prephenate dehydrogenase: tyrA (FE240_05830).
2. Prephenate => Phenylpyruvate. Prephenate <=> Phenylpyruvate + H2O + CO2 (R01373, EC 4.2.1.51). Catalysed by chorismate mutase / prephenate dehydratase: FE240_12700.
3. Phenylpyruvate => L-Phenylalanine. L-Phenylalanine + 2-Oxoglutarate <=> Phenylpyruvate + L-Glutamate (R00694, EC 2.6.1.1, 2.6.1.57, 2.6.1.9). Catalysed by aspartate aminotransferase: FE240_06220; histidinol-phosphate aminotransferase: hisC; aromatic-amino-acid transaminase: FE240_16210.

## Tyrosine biosynthesis, chorismate => HPP => tyrosine (module M00025, complete in this genome)
1. Chorismate => Prephenate. Reaction R01715 (FE240_12700, tyrA), as in step 1 of module M00024.
2. Prephenate => 3-(4-Hydroxyphenyl)pyruvate. Prephenate + NAD+ <=> 3-(4-Hydroxyphenyl)pyruvate + CO2 + NADH + H+ (R01728, EC 1.3.1.12). Catalysed by chorismate mutase / prephenate dehydrogenase: tyrA.
3. 3-(4-Hydroxyphenyl)pyruvate => L-Tyrosine. L-Tyrosine + 2-Oxoglutarate <=> 3-(4-Hydroxyphenyl)pyruvate + L-Glutamate (R00734, EC 2.6.1.1, 2.6.1.57, 2.6.1.9). Catalysed by aspartate aminotransferase: FE240_06220; histidinol-phosphate aminotransferase: hisC; aromatic-amino-acid transaminase: FE240_16210.

## Proline biosynthesis, glutamate => proline (module M00015, complete in this genome)
1. L-Glutamate => L-Glutamyl 5-phosphate. ATP + L-Glutamate <=> ADP + L-Glutamyl 5-phosphate (R00239, EC 2.7.2.11). Catalysed by glutamate 5-kinase: proB (FE240_03320).
2. L-Glutamyl 5-phosphate => L-Glutamate 5-semialdehyde. L-Glutamate 5-semialdehyde + Orthophosphate + NADP+ <=> L-Glutamyl 5-phosphate + NADPH + H+ (R03313, EC 1.2.1.41). Catalysed by glutamate-5-semialdehyde dehydrogenase: FE240_03325.
3. L-Glutamate 5-semialdehyde => (S)-1-Pyrroline-5-carboxylate. L-Glutamate 5-semialdehyde <=> (S)-1-Pyrroline-5-carboxylate + H2O (R03314). Non-enzymatic.
4. (S)-1-Pyrroline-5-carboxylate => L-Proline. L-Proline + NADP+ <=> (S)-1-Pyrroline-5-carboxylate + NADPH + H+ (R01251, EC 1.5.1.2). Catalysed by pyrroline-5-carboxylate reductase: proC (FE240_07565).

## Arginine biosynthesis, ornithine => arginine (module M00844, complete in this genome)
1. Carbamoyl phosphate + L-Ornithine => L-Citrulline. Carbamoyl phosphate + L-Ornithine <=> Orthophosphate + L-Citrulline (R01398, EC 2.1.3.3). Catalysed by ornithine carbamoyltransferase: FE240_17220, argF (FE240_18505).
2. L-Citrulline + L-Aspartate => N-(L-Arginino)succinate. ATP + L-Citrulline + L-Aspartate <=> AMP + Diphosphate + N-(L-Arginino)succinate (R01954, EC 6.3.4.5). Catalysed by argininosuccinate synthase: FE240_17215.
3. N-(L-Arginino)succinate => L-Arginine + Fumarate. N-(L-Arginino)succinate <=> Fumarate + L-Arginine (R01086, EC 4.3.2.1). Catalysed by argininosuccinate lyase: argH (FE240_17210).

## Cysteine biosynthesis, serine => cysteine (module M00021, complete in this genome)
1. L-Serine => O-Acetyl-L-serine. L-Serine + Acetyl-CoA <=> O-Acetyl-L-serine + CoA (R00586, EC 2.3.1.30). Catalysed by serine O-acetyltransferase: cysE (FE240_18880).
2. O-Acetyl-L-serine + Hydrogen sulfide => L-Cysteine. O-Acetyl-L-serine + Hydrogen sulfide <=> L-Cysteine + Acetate (R00897, EC 2.5.1.47). Catalysed by cysteine synthase: cysK (FE240_04070).

## Isoleucine biosynthesis, pyruvate => 2-oxobutanoate (module M00535, partly present)
1. Pyruvate => (R)-2-Methylmalate. Reaction R07399. No gene is listed for this step.
2. (R)-2-Methylmalate => 2-Methylmaleate. (R)-2-Methylmalate <=> 2-Methylmaleate + H2O (R03896, EC 4.2.1.35). Catalysed by 3-isopropylmalate/(R)-2-methylmalate dehydratase large subunit: leuC (FE240_01160); 3-isopropylmalate/(R)-2-methylmalate dehydratase small subunit: leuD (FE240_01155).
3. 2-Methylmaleate => D-erythro-3-Methylmalate. 2-Methylmaleate + H2O <=> D-erythro-3-Methylmalate (R03898, EC 4.2.1.35). Catalysed by 3-isopropylmalate/(R)-2-methylmalate dehydratase large subunit: leuC; 3-isopropylmalate/(R)-2-methylmalate dehydratase small subunit: leuD.
4. D-erythro-3-Methylmalate => 2-Oxobutanoate. 2-Oxobutanoate + CO2 + NADH + H+ <=> D-erythro-3-Methylmalate + NAD+ (R00994, EC 1.1.1.85). Catalysed by 3-isopropylmalate dehydrogenase: leuB (FE240_01165).

## Cysteine biosynthesis, methionine => cysteine (module M00609, partly present)
1. L-Methionine => S-Adenosyl-L-methionine. Orthophosphate + Diphosphate + S-Adenosyl-L-methionine <=> ATP + L-Methionine + H2O (R00177, EC 2.5.1.6). Catalysed by S-adenosylmethionine synthetase: FE240_13355.
2. S-Adenosyl-L-methionine => S-Adenosyl-L-homocysteine. Reaction R10404. No gene is listed for this step.
3. S-Adenosyl-L-homocysteine => S-Ribosyl-L-homocysteine. S-Adenosyl-L-homocysteine + H2O <=> S-Ribosyl-L-homocysteine + Adenine (R00194, EC 3.2.2.9). Catalysed by adenosylhomocysteine nucleosidase: mtnN (FE240_10850).
4. S-Ribosyl-L-homocysteine => L-Homocysteine. S-Ribosyl-L-homocysteine <=> (S)-4,5-Dihydroxypentane-2,3-dione + L-Homocysteine (R01291, EC 4.4.1.21). Catalysed by S-ribosylhomocysteine lyase: luxS (FE240_02240).
5. L-Homocysteine => L-Cystathionine. Reaction R10305. No gene is listed for this step.
6. L-Cystathionine => L-Cysteine. Reaction R01001. No gene is listed for this step.

## Formaldehyde assimilation, ribulose monophosphate pathway (module M00345, partly present)
1. D-Ribulose 5-phosphate + Formaldehyde <=> D-arabino-Hex-3-ulose 6-phosphate. Reaction R05338. No gene is listed for this step.
2. D-arabino-Hex-3-ulose 6-phosphate <=> D-Fructose 6-phosphate. Reaction R05339. No gene is listed for this step.
3. D-Fructose 6-phosphate <=> D-Fructose 1,6-bisphosphate. ATP + D-Fructose 6-phosphate <=> ADP + D-Fructose 1,6-bisphosphate (R00756, EC 2.7.1.11). Catalysed by 6-phosphofructokinase 1: pfkA (FE240_09445).
4. D-Fructose 1,6-bisphosphate <=> D-Glyceraldehyde 3-phosphate. D-Fructose 1,6-bisphosphate <=> Glycerone phosphate + D-Glyceraldehyde 3-phosphate (R01068, EC 4.1.2.13). Catalysed by fructose-bisphosphate aldolase, class II: fbaA (FE240_13130).

## Further reactions
N-Acetyl-L-citrulline => L-Citrulline. N-Acetyl-L-citrulline + H2O <=> Acetate + L-Citrulline (R09107, EC 3.5.1.16). Catalysed by acetylornithine deacetylase: argE.
L-Threonine => 2-Oxobutanoate. L-Threonine <=> 2-Oxobutanoate + Ammonia (R00996, EC 4.3.1.19). Catalysed by threonine dehydratase: ilvA (FE240_00010).
O-Phospho-L-homoserine => L-Threonine. O-Phospho-L-homoserine + H2O <=> L-Threonine + Orthophosphate (R01466, EC 4.2.3.1). Catalysed by threonine synthase: thrC (FE240_04785).
Prephenate => L-Arogenate. Oxaloacetate + L-Arogenate <=> L-Aspartate + Prephenate (R01731, EC 2.6.1.57). Catalysed by aromatic-amino-acid transaminase: FE240_16210.
L-Arogenate => L-Phenylalanine. L-Arogenate <=> L-Phenylalanine + H2O + CO2 (R00691, EC 4.2.1.51). Catalysed by chorismate mutase / prephenate dehydratase: FE240_12700.
D-Ribose 5-phosphate => 5-Phospho-alpha-D-ribose 1-diphosphate. ATP + D-Ribose 5-phosphate <=> AMP + 5-Phospho-alpha-D-ribose 1-diphosphate (R01049, EC 2.7.6.1). Catalysed by ribose-phosphate pyrophosphokinase: FE240_13900.
3-Methyl-2-oxobutanoic acid => alpha-Isopropylmalate. alpha-Isopropylmalate + CoA <=> Acetyl-CoA + 3-Methyl-2-oxobutanoic acid + H2O (R01213, EC 2.3.3.13). Catalysed by 2-isopropylmalate synthase: leuA (FE240_01170).
alpha-Isopropylmalate => (2R,3S)-3-Isopropylmalate. (2R,3S)-3-Isopropylmalate <=> alpha-Isopropylmalate (R10170, EC 4.2.1.33). Catalysed by 3-isopropylmalate/(R)-2-methylmalate dehydratase large subunit: leuC; 3-isopropylmalate/(R)-2-methylmalate dehydratase small subunit: leuD.
(2R,3S)-3-Isopropylmalate => 4-Methyl-2-oxopentanoate. (2R,3S)-3-Isopropylmalate + NAD+ <=> 4-Methyl-2-oxopentanoate + CO2 + NADH + H+ (R10052, EC 1.1.1.85). Catalysed by 3-isopropylmalate dehydrogenase: leuB.
L-Aspartate <=> Oxaloacetate. L-Aspartate + 2-Oxoglutarate <=> Oxaloacetate + L-Glutamate (R00355, EC 2.6.1.1). Catalysed by aspartate aminotransferase: FE240_06220.
L-Aspartate => L-Asparagine. ATP + L-Aspartate + Ammonia <=> AMP + Diphosphate + L-Asparagine (R00483, EC 6.3.1.1). Catalysed by aspartate--ammonia ligase: FE240_15305.
L-Aspartate => L-Asparagine. ATP + L-Aspartate + L-Glutamine + H2O <=> AMP + Diphosphate + L-Asparagine + L-Glutamate (R00578, EC 6.3.5.4). Catalysed by asparagine synthase (glutamine-hydrolysing): FE240_07675.
L-Glutamate => L-Glutamine. ATP + L-Glutamate + Ammonia <=> ADP + Orthophosphate + L-Glutamine (R00253, EC 6.3.1.2). Catalysed by glutamine synthetase: FE240_00195, FE240_18215.
L-Glutamine => L-Glutamate. 2 L-Glutamate + NADP+ <=> L-Glutamine + 2-Oxoglutarate + NADPH + H+ (R00114, EC 1.4.1.13). Catalysed by glutamate synthase (NADPH) large chain: gltB (FE240_10825); glutamate synthase (NADPH) small chain: FE240_10830.
Glycine <=> L-Serine. 5,10-Methylenetetrahydrofolate + Glycine + H2O <=> Tetrahydrofolate + L-Serine (R00945, EC 2.1.2.1). Catalysed by glycine hydroxymethyltransferase: FE240_04175.
L-Serine => Pyruvate. L-Serine <=> Pyruvate + Ammonia (R00220, EC 4.3.1.17, 4.3.1.19). Catalysed by L-serine dehydratase: FE240_07110, FE240_07115; threonine dehydratase: ilvA.
2-Oxoglutarate <=> L-Glutamate. L-Alanine + 2-Oxoglutarate <=> Pyruvate + L-Glutamate (R00258, EC 2.6.1.2). Catalysed by alanine-synthesizing transaminase: FE240_05435.
(S)-1-Pyrroline-5-carboxylate => L-Proline. L-Proline + NAD+ <=> (S)-1-Pyrroline-5-carboxylate + NADH + H+ (R01248, EC 1.5.1.2). Catalysed by pyrroline-5-carboxylate reductase: proC.
O-Phospho-L-serine => L-Cysteine. O-Phospho-L-serine + Hydrogen sulfide <=> L-Cysteine + Orthophosphate (R07274, EC 2.5.1.47). Catalysed by cysteine synthase: cysK.
L-Phenylalanine => L-Tyrosine. Tetrahydrobiopterin + L-Phenylalanine + Oxygen <=> Dihydrobiopterin + L-Tyrosine + H2O (R01795, EC 1.14.16.1). Catalysed by phenylalanine-4-hydroxylase: FE240_09280.
L-Histidinol => L-Histidine. L-Histidinol + 2 NAD+ + H2O <=> L-Histidine + 2 NADH + 2 H+ (R01158, EC 1.1.1.23). Catalysed by histidinol dehydrogenase: hisD.
L-Leucine <=> 4-Methyl-2-oxopentanoate. L-Leucine + 2-Oxoglutarate <=> 4-Methyl-2-oxopentanoate + L-Glutamate (R01090, EC 2.6.1.42). Catalysed by branched-chain amino acid aminotransferase: FE240_00020.

## Modules complete in this genome
Valine/isoleucine biosynthesis, pyruvate => valine / 2-oxobutanoate => isoleucine (M00019)
Serine biosynthesis, glycerate-3P => serine (M00020)
Cysteine biosynthesis, serine => cysteine (M00021)
Shikimate pathway, phosphoenolpyruvate + erythrose-4P => chorismate (M00022)
Tryptophan biosynthesis, chorismate => tryptophan (M00023)
Phenylalanine biosynthesis, chorismate => phenylpyruvate => phenylalanine (M00024)
Tyrosine biosynthesis, chorismate => HPP => tyrosine (M00025)
Histidine biosynthesis, PRPP => histidine (M00026)
Ornithine biosynthesis, glutamate => ornithine (M00028)
Citrate cycle, first carbon oxidation, oxaloacetate => 2-oxoglutarate (M00010)
Glycolysis, core module involving three-carbon compounds (M00002)
PRPP biosynthesis, ribose-5P => PRPP (M00005)
Pentose phosphate pathway, non-oxidative phase, fructose-6P => ribose-5P (M00007)
Proline biosynthesis, glutamate => proline (M00015)
Lysine biosynthesis, succinyl-DAP pathway, aspartate => lysine (M00016)
Methionine biosynthesis, aspartate => homoserine => methionine (M00017)
Threonine biosynthesis, aspartate => homoserine => threonine (M00018)
Isoleucine biosynthesis, threonine => 2-oxobutanoate => isoleucine (M00570)
Leucine biosynthesis, 2-oxoisovalerate => 2-oxoisocaproate (M00432)
Arginine biosynthesis, ornithine => arginine (M00844)
